Pathway: Biosynthesis of cofactors - Stenotrophomonas rhizophila (part 1 of 2)
KEGG pathway srh01240
Organism: Stenotrophomonas rhizophila (Prokaryotes > Bacteria > other Gammaproteobacteria > Stenotrophomonas)
The steps and any description are KEGG's general ones. This genome's genes are matched to them by orthology.
Class: Pathway map

Heme biosynthesis, plants and bacteria, glutamate => heme (module M00121, complete in this genome):
(1) L-Glutamate => L-Glutamyl-tRNA(Glu). tRNA(Glu) + L-Glutamate + ATP <=> L-Glutamyl-tRNA(Glu) + Diphosphate + AMP (R05578, EC 6.1.1.17). Catalysed by glutamyl-tRNA synthetase: BAY15_1330.
(2) L-Glutamyl-tRNA(Glu) => (S)-4-Amino-5-oxopentanoate. L-Glutamyl-tRNA(Glu) + NADPH + H+ <=> (S)-4-Amino-5-oxopentanoate + tRNA(Glu) + NADP+ (R04109, EC 1.2.1.70). Catalysed by glutamyl-tRNA reductase: BAY15_0902.
(3) (S)-4-Amino-5-oxopentanoate => 5-Aminolevulinate. 5-Aminolevulinate <=> (S)-4-Amino-5-oxopentanoate (R02272, EC 5.4.3.8). Catalysed by glutamate-1-semialdehyde 2,1-aminomutase: BAY15_3034.
(4) 5-Aminolevulinate => Porphobilinogen. 2 5-Aminolevulinate <=> Porphobilinogen + 2 H2O (R00036, EC 4.2.1.24). Catalysed by porphobilinogen synthase: BAY15_3570.
(5) Porphobilinogen => Hydroxymethylbilane. 4 Porphobilinogen + H2O <=> Hydroxymethylbilane + 4 Ammonia (R00084, EC 2.5.1.61). Catalysed by hydroxymethylbilane synthase: BAY15_3277.
(6) Hydroxymethylbilane => Uroporphyrinogen III. Hydroxymethylbilane <=> Uroporphyrinogen III + H2O (R03165, EC 4.2.1.75). Catalysed by uroporphyrinogen-III synthase: BAY15_0260.
(7) Uroporphyrinogen III => Coproporphyrinogen III. Uroporphyrinogen III <=> Coproporphyrinogen III + 4 CO2 (R03197, EC 4.1.1.37). Catalysed by uroporphyrinogen decarboxylase: BAY15_2793.
(8) Coproporphyrinogen III => Protoporphyrinogen IX. Coproporphyrinogen III + Oxygen <=> Protoporphyrinogen IX + 2 CO2 + 2 H2O (R03220, EC 1.3.3.3). Catalysed by coproporphyrinogen III oxidase: BAY15_0005. Alternatively: Coproporphyrinogen III + 2 S-Adenosyl-L-methionine <=> Protoporphyrinogen IX + 2 CO2 + 2 L-Methionine + 2 5'-Deoxyadenosine (R06895, EC 1.3.98.3). Catalysed by oxygen-independent coproporphyrinogen III oxidase: BAY15_1516.
(9) Protoporphyrinogen IX => Protoporphyrin. Protoporphyrinogen IX + 3 Acceptor <=> Protoporphyrin + 3 Reduced acceptor (R12605, EC 1.3.99.-). Catalysed by protoporphyrinogen IX oxidase: BAY15_1369.
(10) Protoporphyrin => Heme. Protoporphyrin + Fe2+ <=> Heme + 2 H+ (R00310, EC 4.98.1.1). Catalysed by protoporphyrin/coproporphyrin ferrochelatase: BAY15_0068.

Riboflavin biosynthesis, plants and bacteria, GTP => riboflavin/FMN/FAD (module M00125, complete in this genome):
(1) GTP => 2,5-Diamino-6-(5-phospho-D-ribosylamino)pyrimidin-4(3H)-one. GTP + 4 H2O <=> Formate + 2,5-Diamino-6-(5-phospho-D-ribosylamino)pyrimidin-4(3H)-one + 2 Orthophosphate (R00425, EC 3.5.4.25). Catalysed by GTP cyclohydrolase II: BAY15_3323; 3,4-dihydroxy 2-butanone 4-phosphate synthase / GTP cyclohydrolase II: BAY15_0784.
(2) 2,5-Diamino-6-(5-phospho-D-ribosylamino)pyrimidin-4(3H)-one => 5-Amino-6-(5'-phosphoribosylamino)uracil. 2,5-Diamino-6-(5-phospho-D-ribosylamino)pyrimidin-4(3H)-one + H2O <=> 5-Amino-6-(5'-phosphoribosylamino)uracil + Ammonia (R03459, EC 3.5.4.26). Catalysed by diaminohydroxyphosphoribosylaminopyrimidine deaminase / 5-amino-6-(5-phosphoribosylamino)uracil reductase: BAY15_0779.
(3) 5-Amino-6-(5'-phosphoribosylamino)uracil => 5-Amino-6-(5'-phospho-D-ribitylamino)uracil. 5-Amino-6-(5'-phospho-D-ribitylamino)uracil + NADP+ <=> 5-Amino-6-(5'-phosphoribosylamino)uracil + NADPH + H+ (R03458, EC 1.1.1.193). Catalysed by diaminohydroxyphosphoribosylaminopyrimidine deaminase / 5-amino-6-(5-phosphoribosylamino)uracil reductase: BAY15_0779.
(4) 5-Amino-6-(5'-phospho-D-ribitylamino)uracil => 5-Amino-6-(1-D-ribitylamino)uracil. 5-Amino-6-(5'-phospho-D-ribitylamino)uracil + H2O <=> 5-Amino-6-(1-D-ribitylamino)uracil + Orthophosphate (R07280, EC 3.1.3.104). Catalysed by FMN hydrolase / 5-amino-6-(5-phospho-D-ribitylamino)uracil phosphatase: BAY15_0459.
(5) New starting compound: D-Ribulose 5-phosphate => L-3,4-Dihydroxybutan-2-one 4-phosphate. D-Ribulose 5-phosphate <=> L-3,4-Dihydroxybutan-2-one 4-phosphate + Formate (R07281, EC 4.1.99.12). Catalysed by 3,4-dihydroxy 2-butanone 4-phosphate synthase / GTP cyclohydrolase II: BAY15_0784.
(6) 5-Amino-6-(1-D-ribitylamino)uracil + L-3,4-Dihydroxybutan-2-one 4-phosphate => 6,7-Dimethyl-8-(D-ribityl)lumazine. 5-Amino-6-(1-D-ribitylamino)uracil + L-3,4-Dihydroxybutan-2-one 4-phosphate <=> 6,7-Dimethyl-8-(D-ribityl)lumazine + 2 H2O + Orthophosphate (R04457, EC 2.5.1.78). Catalysed by 6,7-dimethyl-8-ribityllumazine synthase: BAY15_0785.
(7) 6,7-Dimethyl-8-(D-ribityl)lumazine => Riboflavin. 2 6,7-Dimethyl-8-(D-ribityl)lumazine <=> Riboflavin + 5-Amino-6-(1-D-ribitylamino)uracil (R00066, EC 2.5.1.9). Catalysed by riboflavin synthase: BAY15_0783.
(8) Riboflavin => FMN. ATP + Riboflavin <=> ADP + FMN (R00549, EC 2.7.1.26). Catalysed by riboflavin kinase / FMN adenylyltransferase: BAY15_1266.
(9) FMN => FAD. ATP + FMN <=> Diphosphate + FAD (R00161, EC 2.7.7.2). Catalysed by riboflavin kinase / FMN adenylyltransferase: BAY15_1266.

Tetrahydrofolate biosynthesis, GTP => THF (module M00126, complete in this genome):
(1) GTP => Formamidopyrimidine nucleoside triphosphate. GTP + H2O <=> Formamidopyrimidine nucleoside triphosphate (R00428, EC 3.5.4.16). Catalysed by GTP cyclohydrolase IA: BAY15_0080.
(2) Formamidopyrimidine nucleoside triphosphate => 2,5-Diaminopyrimidine nucleoside triphosphate. Formamidopyrimidine nucleoside triphosphate + H2O <=> 2,5-Diaminopyrimidine nucleoside triphosphate + Formate (R05046, EC 3.5.4.16). Catalysed by GTP cyclohydrolase IA: BAY15_0080.
(3) 2,5-Diaminopyrimidine nucleoside triphosphate <=> 2,5-Diamino-6-(5'-triphosphoryl-3',4'-trihydroxy-2'-oxopentyl)-amino-4-oxopyrimidine (R05048, EC 3.5.4.16). Catalysed by GTP cyclohydrolase IA: BAY15_0080.
(4) 2,5-Diamino-6-(5'-triphosphoryl-3',4'-trihydroxy-2'-oxopentyl)-amino-4-oxopyrimidine => 7,8-Dihydroneopterin 3'-triphosphate. 7,8-Dihydroneopterin 3'-triphosphate + H2O <=> 2,5-Diamino-6-(5'-triphosphoryl-3',4'-trihydroxy-2'-oxopentyl)-amino-4-oxopyrimidine (R04639, EC 3.5.4.16). Catalysed by GTP cyclohydrolase IA: BAY15_0080.
(5) 7,8-Dihydroneopterin 3'-triphosphate => Dihydroneopterin phosphate. Reaction R04638. No gene is listed for this step.
(6) Dihydroneopterin phosphate => 7,8-Dihydroneopterin. Reaction R04621. No gene is listed for this step.
- Alternative to steps 5-6: 7,8-Dihydroneopterin 3'-triphosphate => 7,8-Dihydroneopterin. 7,8-Dihydroneopterin 3'-triphosphate + 3 H2O <=> 7,8-Dihydroneopterin + 3 Orthophosphate (R04620, EC 3.1.3.1). Catalysed by alkaline phosphatase: BAY15_2638.
(7) 7,8-Dihydroneopterin => 6-(Hydroxymethyl)-7,8-dihydropterin. 7,8-Dihydroneopterin <=> Glycolaldehyde + 6-(Hydroxymethyl)-7,8-dihydropterin (R03504, EC 4.1.2.25). Catalysed by 7,8-dihydroneopterin aldolase/epimerase/oxygenase: BAY15_0542.
(8) 6-(Hydroxymethyl)-7,8-dihydropterin => 6-Hydroxymethyl-7,8-dihydropterin diphosphate. ATP + 6-(Hydroxymethyl)-7,8-dihydropterin <=> AMP + 6-Hydroxymethyl-7,8-dihydropterin diphosphate (R03503, EC 2.7.6.3). Catalysed by 2-amino-4-hydroxy-6-hydroxymethyldihydropteridine diphosphokinase: BAY15_1580, BAY15_3184.
(9) From the product of step 7: 6-(Hydroxymethyl)-7,8-dihydropterin => Dihydropteroate. 6-(Hydroxymethyl)-7,8-dihydropterin + 4-Aminobenzoate <=> Dihydropteroate + H2O (R03066, EC 2.5.1.15). Catalysed by dihydropteroate synthase: BAY15_1553.
(10) From the product of step 8: 6-Hydroxymethyl-7,8-dihydropterin diphosphate => Dihydropteroate. 6-Hydroxymethyl-7,8-dihydropterin diphosphate + 4-Aminobenzoate <=> Diphosphate + Dihydropteroate (R03067, EC 2.5.1.15). Catalysed by dihydropteroate synthase: BAY15_1553.
(11) Dihydropteroate => Dihydrofolate. ATP + Dihydropteroate + L-Glutamate <=> ADP + Orthophosphate + Dihydrofolate (R02237, EC 6.3.2.12, 6.3.2.17). Catalysed by dihydrofolate synthase / folylpolyglutamate synthase: BAY15_0979.
(12) Dihydrofolate <=> Tetrahydrofolate. Tetrahydrofolate + NAD+ <=> Dihydrofolate + NADH + H+ (R00936, EC 1.5.1.3). Catalysed by dihydrofolate reductase: BAY15_0851. Alternatively: Tetrahydrofolate + NADP+ <=> Dihydrofolate + NADPH + H+ (R00939, EC 1.5.1.3). Catalysed by dihydrofolate reductase: BAY15_0851.

Pyrimidine ribonucleotide biosynthesis, UMP => UDP/UTP,CDP/CTP (module M00052, complete in this genome):
(1) UMP <=> UDP. ATP + UMP <=> ADP + UDP (R00158, EC 2.7.4.22). Catalysed by uridylate kinase: BAY15_1383.
(2) UDP <=> UTP. ATP + UDP <=> ADP + UTP (R00156, EC 2.7.4.6). Catalysed by nucleoside-diphosphate kinase: BAY15_1707.
(3) UTP => CTP. ATP + UTP + Ammonia <=> ADP + Orthophosphate + CTP (R00571, EC 6.3.4.2). Catalysed by CTP synthase: BAY15_1535. Alternatively: ATP + UTP + L-Glutamine + H2O <=> ADP + Orthophosphate + CTP + L-Glutamate (R00573, EC 6.3.4.2). Catalysed by CTP synthase: BAY15_1535.
(4) CTP <=> CDP. ATP + CDP <=> ADP + CTP (R00570, EC 2.7.4.6). Catalysed by nucleoside-diphosphate kinase: BAY15_1707.

Pantothenate biosynthesis, valine/L-aspartate => pantothenate (module M00119, complete in this genome):
(1) L-Valine <=> 3-Methyl-2-oxobutanoic acid. L-Valine + 2-Oxoglutarate <=> 3-Methyl-2-oxobutanoic acid + L-Glutamate (R01214, EC 2.6.1.42). Catalysed by branched-chain amino acid aminotransferase: BAY15_0892.
(2) 3-Methyl-2-oxobutanoic acid => 2-Dehydropantoate. 5,10-Methylenetetrahydrofolate + 3-Methyl-2-oxobutanoic acid + H2O <=> Tetrahydrofolate + 2-Dehydropantoate (R01226, EC 2.1.2.11). Catalysed by 3-methyl-2-oxobutanoate hydroxymethyltransferase: BAY15_1581.
(3) 2-Dehydropantoate => (R)-Pantoate. (R)-Pantoate + NADP+ <=> 2-Dehydropantoate + NADPH + H+ (R02472, EC 1.1.1.169). Catalysed by 2-dehydropantoate 2-reductase: BAY15_3618.
(4) New starting compound: L-Aspartate => beta-Alanine. L-Aspartate <=> beta-Alanine + CO2 (R00489, EC 4.1.1.11). Catalysed by aspartate 1-decarboxylase: BAY15_1583.
(5) (R)-Pantoate + beta-Alanine => Pantothenate. ATP + (R)-Pantoate + beta-Alanine <=> AMP + Diphosphate + Pantothenate (R02473, EC 6.3.2.1). Catalysed by pantoate--beta-alanine ligase: BAY15_1582.

Coenzyme A biosynthesis, pantothenate => CoA (module M00120, complete in this genome):
(1) Pantothenate => D-4'-Phosphopantothenate. ATP + Pantothenate <=> ADP + D-4'-Phosphopantothenate (R03018, EC 2.7.1.33). Catalysed by type III pantothenate kinase: BAY15_0431.
(2) D-4'-Phosphopantothenate => (R)-4'-Phosphopantothenoyl-L-cysteine. CTP + D-4'-Phosphopantothenate + L-Cysteine <=> CMP + Diphosphate + (R)-4'-Phosphopantothenoyl-L-cysteine (R04231, EC 6.3.2.5). Catalysed by phosphopantothenoylcysteine decarboxylase / phosphopantothenate---cysteine ligase: BAY15_0497.
(3) (R)-4'-Phosphopantothenoyl-L-cysteine => Pantetheine 4'-phosphate. (R)-4'-Phosphopantothenoyl-L-cysteine <=> Pantetheine 4'-phosphate + CO2 (R03269, EC 4.1.1.36). Catalysed by phosphopantothenoylcysteine decarboxylase / phosphopantothenate---cysteine ligase: BAY15_0497.
(4) Pantetheine 4'-phosphate => Dephospho-CoA. ATP + Pantetheine 4'-phosphate <=> Diphosphate + Dephospho-CoA (R03035, EC 2.7.7.3). Catalysed by pantetheine-phosphate adenylyltransferase: BAY15_1612.
(5) Dephospho-CoA => CoA. ATP + Dephospho-CoA <=> ADP + CoA (R00130, EC 2.7.1.24). Catalysed by dephospho-CoA kinase: BAY15_2937.

Biotin biosynthesis, pimeloyl-ACP/CoA => biotin (module M00123, complete in this genome):
(1) Pimeloyl-[acyl-carrier protein] => 8-Amino-7-oxononanoate. Pimeloyl-[acyl-carrier protein] + L-Alanine <=> 8-Amino-7-oxononanoate + Acyl-carrier protein + CO2 (R10124, EC 2.3.1.47). Catalysed by 8-amino-7-oxononanoate synthase: BAY15_3546.
(2) New starting compound: Pimeloyl-CoA => 8-Amino-7-oxononanoate. Pimeloyl-CoA + L-Alanine <=> 8-Amino-7-oxononanoate + CoA + CO2 (R03210, EC 2.3.1.47). Catalysed by 8-amino-7-oxononanoate synthase: BAY15_3546.
(3) 8-Amino-7-oxononanoate => 7,8-Diaminononanoate. S-Adenosyl-L-methionine + 8-Amino-7-oxononanoate <=> S-Adenosyl-4-methylthio-2-oxobutanoate + 7,8-Diaminononanoate (R03231, EC 2.6.1.62). Catalysed by adenosylmethionine---8-amino-7-oxononanoate aminotransferase: BAY15_2833.
(4) 7,8-Diaminononanoate => Dethiobiotin. ATP + 7,8-Diaminononanoate + CO2 <=> ADP + Orthophosphate + Dethiobiotin (R03182, EC 6.3.3.3). Catalysed by dethiobiotin synthetase: BAY15_0674.
(5) Dethiobiotin => Biotin. Dethiobiotin + Sulfur donor + 2 S-Adenosyl-L-methionine + 2 e- + 2 H+ <=> Biotin + 2 L-Methionine + 2 5'-Deoxyadenosine (R01078, EC 2.8.1.6). Catalysed by biotin synthase: BAY15_3545.

Adenine ribonucleotide biosynthesis, IMP => ADP,ATP (module M00049, complete in this genome):
(1) IMP => N6-(1,2-Dicarboxyethyl)-AMP. GTP + IMP + L-Aspartate <=> GDP + Orthophosphate + N6-(1,2-Dicarboxyethyl)-AMP (R01135, EC 6.3.4.4). Catalysed by adenylosuccinate synthase: BAY15_2770.
(2) N6-(1,2-Dicarboxyethyl)-AMP => AMP. N6-(1,2-Dicarboxyethyl)-AMP <=> Fumarate + AMP (R01083, EC 4.3.2.2). Catalysed by adenylosuccinate lyase: BAY15_2375.
(3) AMP => ADP. ATP + AMP <=> 2 ADP (R00127, EC 2.7.4.3). Catalysed by adenylate kinase: BAY15_3046.
(4) ADP => ATP. ATP + NDP <=> ADP + Nucleoside triphosphate (R00331, EC 2.7.4.6). Catalysed by nucleoside-diphosphate kinase: BAY15_1707.

Lipoic acid biosynthesis, plants and bacteria, octanoyl-ACP => dihydrolipoyl-E2/H (module M00881, complete in this genome):
(1) Octanoyl-[acp] => [Lipoyl-carrier protein E2]-N6-octanoyl-L-lysine. Octanoyl-[acp] + Lipoyl-carrier protein E2 <=> [Lipoyl-carrier protein E2]-N6-octanoyl-L-lysine + Acyl-carrier protein (R12427, EC 2.3.1.181). Catalysed by lipoyl(octanoyl) transferase: BAY15_3196.
(2) [Lipoyl-carrier protein E2]-N6-octanoyl-L-lysine => Enzyme N6-(dihydrolipoyl)lysine. [Lipoyl-carrier protein E2]-N6-octanoyl-L-lysine + [Fe-S] cluster scaffold protein carrying a [4Fe-4S]2+ cluster + 2 S-Adenosyl-L-methionine + 2 Reduced [2Fe-2S] ferredoxin + 8 H+ <=> Enzyme N6-(dihydrolipoyl)lysine + [Fe-S] cluster scaffold protein + 2 Hydrogen sulfide + 4 Fe2+ + 2 L-Methionine + 2 5'-Deoxyadenosine + 2 Oxidized [2Fe-2S] ferredoxin (R12423, EC 2.8.1.8). Catalysed by lipoyl synthase: BAY15_3195.
(3) From the substrate of step 1: Octanoyl-[acp] => [Glycine cleavage system H]-N6-octanoyl-L-lysine. Octanoyl-[acp] + Glycine cleavage system H <=> [Glycine cleavage system H]-N6-octanoyl-L-lysine + Acyl-carrier protein (R12428, EC 2.3.1.181). Catalysed by lipoyl(octanoyl) transferase: BAY15_3196.
(4) [Glycine cleavage system H]-N6-octanoyl-L-lysine => Dihydrolipoylprotein. [Glycine cleavage system H]-N6-octanoyl-L-lysine + [Fe-S] cluster scaffold protein carrying a [4Fe-4S]2+ cluster + 2 S-Adenosyl-L-methionine + 2 Reduced [2Fe-2S] ferredoxin + 8 H+ <=> Dihydrolipoylprotein + [Fe-S] cluster scaffold protein + 2 Hydrogen sulfide + 4 Fe2+ + 2 L-Methionine + 2 5'-Deoxyadenosine + 2 Oxidized [2Fe-2S] ferredoxin (R12424, EC 2.8.1.8). Catalysed by lipoyl synthase: BAY15_3195.

Glutathione biosynthesis, glutamate => glutathione (module M00118, complete in this genome):
(1) L-Glutamate => gamma-L-Glutamyl-L-cysteine. ATP + L-Glutamate + L-Cysteine <=> ADP + Orthophosphate + gamma-L-Glutamyl-L-cysteine (R00894, EC 6.3.2.2). Catalysed by glutamate---cysteine ligase: BAY15_3144.
(2) gamma-L-Glutamyl-L-cysteine => Glutathione. ATP + gamma-L-Glutamyl-L-cysteine + Glycine <=> ADP + Orthophosphate + Glutathione (R00497, EC 6.3.2.3). Catalysed by glutathione synthase: BAY15_2842.

Pimeloyl-ACP biosynthesis, BioC-BioH pathway, malonyl-ACP => pimeloyl-ACP (module M00572, partly present):
(1) Malonyl-[acyl-carrier protein] => Malonyl-[acp] methyl ester. S-Adenosyl-L-methionine + Malonyl-[acyl-carrier protein] <=> S-Adenosyl-L-homocysteine + Malonyl-[acp] methyl ester (R09543, EC 2.1.1.197). Catalysed by malonyl-CoA O-methyltransferase: BAY15_3549.
(2) Malonyl-[acp] methyl ester => 3-Ketoglutaryl-[acp] methyl ester. Malonyl-[acp] methyl ester + Malonyl-[acyl-carrier protein] <=> 3-Ketoglutaryl-[acp] methyl ester + CO2 + Acyl-carrier protein (R10115, EC 2.3.1.179, 2.3.1.41). Catalysed by 3-oxoacyl-[acyl-carrier-protein] synthase I: BAY15_0664, BAY15_3642; 3-oxoacyl-[acyl-carrier-protein] synthase II: BAY15_1040, BAY15_3639.
(3) 3-Ketoglutaryl-[acp] methyl ester => 3-Hydroxyglutaryl-[acp] methyl ester. 3-Ketoglutaryl-[acp] methyl ester + NADPH + H+ <=> 3-Hydroxyglutaryl-[acp] methyl ester + NADP+ (R10116, EC 1.1.1.100). Catalysed by 3-oxoacyl-[acyl-carrier protein] reductase: BAY15_0356, BAY15_0474, BAY15_1038, BAY15_1968, BAY15_3134, BAY15_3548, BAY15_3640.
(4) 3-Hydroxyglutaryl-[acp] methyl ester => Enoylglutaryl-[acp] methyl ester. 3-Hydroxyglutaryl-[acp] methyl ester <=> Enoylglutaryl-[acp] methyl ester + H2O (R10117, EC 4.2.1.59). Catalysed by 3-hydroxyacyl-[acyl-carrier-protein] dehydratase: BAY15_1375.
(5) Enoylglutaryl-[acp] methyl ester => Glutaryl-[acp] methyl ester. Reaction R10118. No gene is listed for this step.
(6) Glutaryl-[acp] methyl ester => 3-Ketopimeloyl-[acp] methyl ester. Glutaryl-[acp] methyl ester + Malonyl-[acyl-carrier protein] <=> 3-Ketopimeloyl-[acp] methyl ester + CO2 + Acyl-carrier protein (R10119, EC 2.3.1.179, 2.3.1.41). Catalysed by 3-oxoacyl-[acyl-carrier-protein] synthase I: BAY15_0664, BAY15_3642; 3-oxoacyl-[acyl-carrier-protein] synthase II: BAY15_1040, BAY15_3639.
(7) 3-Ketopimeloyl-[acp] methyl ester => 3-Hydroxypimeloyl-[acp] methyl ester. 3-Ketopimeloyl-[acp] methyl ester + NADPH + H+ <=> 3-Hydroxypimeloyl-[acp] methyl ester + NADP+ (R10120, EC 1.1.1.100). Catalysed by 3-oxoacyl-[acyl-carrier protein] reductase: BAY15_0356, BAY15_0474, BAY15_1038, BAY15_1968, BAY15_3134, BAY15_3548, BAY15_3640.
(8) 3-Hydroxypimeloyl-[acp] methyl ester => Enoylpimeloyl-[acp] methyl ester. 3-Hydroxypimeloyl-[acp] methyl ester <=> Enoylpimeloyl-[acp] methyl ester + H2O (R10121, EC 4.2.1.59). Catalysed by 3-hydroxyacyl-[acyl-carrier-protein] dehydratase: BAY15_1375.
(9) Enoylpimeloyl-[acp] methyl ester => Pimeloyl-[acyl-carrier protein] methyl ester. Reaction R10122. No gene is listed for this step.
(10) Pimeloyl-[acyl-carrier protein] methyl ester => Pimeloyl-[acyl-carrier protein]. Pimeloyl-[acyl-carrier protein] methyl ester + H2O <=> Pimeloyl-[acyl-carrier protein] + Methanol (R09725, EC 3.1.1.85). Catalysed by pimeloyl-[acyl-carrier protein] methyl ester esterase: BAY15_3547.

Ubiquinone biosynthesis, prokaryotes, chorismate (+ polyprenyl-PP) => ubiquinol (module M00117, partly present):
(1) Chorismate <=> 4-Hydroxybenzoate. 4-Hydroxybenzoate + Pyruvate <=> Chorismate (R01302, EC 4.1.3.40). Catalysed by chorismate lyase / 3-hydroxybenzoate synthase: BAY15_3657.
(2) 4-Hydroxybenzoate + all-trans-Polyprenyl diphosphate => 4-Hydroxy-3-polyprenylbenzoate. all-trans-Polyprenyl diphosphate + 4-Hydroxybenzoate <=> 4-Hydroxy-3-polyprenylbenzoate + Diphosphate (R05000, EC 2.5.1.39). Catalysed by 4-hydroxybenzoate polyprenyltransferase: BAY15_3532.
(3) 4-Hydroxy-3-polyprenylbenzoate => 2-Polyprenylphenol. Reaction R04985. No gene is listed for this step.
(4) 2-Polyprenylphenol => 2-Polyprenyl-6-hydroxyphenol. Reaction R08768. No gene is listed for this step.
